Pathway: Metabolic pathways - Geoglobus acetivorans (part 2 of 4)
KEGG pathway gac01100
Organism: Geoglobus acetivorans (Prokaryotes > Archaea > Methanobacteriota > Geoglobus)
Derived from the reference map by orthology, which does not show that the pathway is active here.

Dicarboxylate-hydroxybutyrate cycle (module M00374, partly present):
10) 4-Hydroxybutanoic acid <=> 4-Hydroxybutyryl-CoA. 4-Hydroxybutanoic acid + ATP + CoA <=> 4-Hydroxybutyryl-CoA + AMP + Diphosphate (R09279, EC 6.2.1.40). Catalysed by 4-hydroxybutyrate---CoA ligase (AMP-forming): GACE_0172.
11) 4-Hydroxybutyryl-CoA <=> Crotonoyl-CoA. 4-Hydroxybutyryl-CoA <=> Crotonoyl-CoA + H2O (R10782, EC 4.2.1.120). Catalysed by 4-hydroxybutyryl-CoA dehydratase / vinylacetyl-CoA-Delta-isomerase: GACE_0594, GACE_1499.
12) Crotonoyl-CoA <=> (S)-3-Hydroxybutanoyl-CoA. (S)-3-Hydroxybutanoyl-CoA <=> Crotonoyl-CoA + H2O (R03026, EC 4.2.1.150, 4.2.1.17). Catalysed by short-chain-enoyl-CoA hydratase: GACE_0792, GACE_1500; enoyl-CoA hydratase / 3-hydroxyacyl-CoA dehydrogenase: GACE_0135, GACE_0765, GACE_1694.
13) (S)-3-Hydroxybutanoyl-CoA <=> Acetoacetyl-CoA. (S)-3-Hydroxybutanoyl-CoA + NAD+ <=> Acetoacetyl-CoA + NADH + H+ (R01975, EC 1.1.1.35). Catalysed by enoyl-CoA hydratase / 3-hydroxyacyl-CoA dehydrogenase: GACE_0135, GACE_0765, GACE_1694.
14) Acetoacetyl-CoA <=> Acetyl-CoA. Reaction R00238 (GACE_0093, GACE_0723, GACE_0766, GACE_0794, GACE_1175, GACE_1692), as in step 1 of module M00849.

Cobalamin biosynthesis, anaerobic, uroporphyrinogen III => sirohydrochlorin => cobyrinate a,c-diamide (module M00924, partly present):
1) Uroporphyrinogen III <=> Precorrin 2. 2 S-Adenosyl-L-methionine + Uroporphyrinogen III <=> 2 S-Adenosyl-L-homocysteine + Precorrin 2 (R03194, EC 2.1.1.107). Catalysed by uroporphyrin-III C-methyltransferase: GACE_0108, GACE_1800.
2) Precorrin 2 <=> Sirohydrochlorin. Precorrin 2 + NAD+ <=> Sirohydrochlorin + NADH + H+ (R03947, EC 1.3.1.76). Catalysed by precorrin-2 dehydrogenase: GACE_1260.
3) Sirohydrochlorin <=> Cobalt-sirohydrochlorin. Sirohydrochlorin + Cobalt ion <=> Cobalt-sirohydrochlorin + 2 H+ (R05807, EC 4.99.1.3). Catalysed by sirohydrochlorin cobaltochelatase: GACE_1799.
4) Cobalt-sirohydrochlorin <=> Cobalt-factor III. Cobalt-sirohydrochlorin + S-Adenosyl-L-methionine <=> Cobalt-factor III + S-Adenosyl-L-homocysteine (R05808, EC 2.1.1.151). Catalysed by precorrin-2/cobalt-factor-2 C20-methyltransferase: GACE_1795.
5) Cobalt-factor III <=> Cobalt-precorrin 4. S-Adenosyl-L-methionine + Cobalt-factor III + Reduced acceptor <=> S-Adenosyl-L-homocysteine + Cobalt-precorrin 4 + Acceptor (R11580, EC 2.1.1.272). Catalysed by precorrin-3B C17-methyltransferase / cobalt-factor III methyltransferase: GACE_1792.
6) Cobalt-precorrin 4 <=> Cobalt-precorrin 5A. Cobalt-precorrin 4 + S-Adenosyl-L-methionine <=> Cobalt-precorrin 5A + S-Adenosyl-L-homocysteine (R05810, EC 2.1.1.271). Catalysed by precorrin-4/cobalt-precorrin-4 C11-methyltransferase: GACE_1794.
7) Cobalt-precorrin 5A <=> Cobalt-precorrin 5B. Cobalt-precorrin 5A + H2O <=> Cobalt-precorrin 5B + Acetaldehyde (R07772, EC 3.7.1.12). Catalysed by cobalt-precorrin 5A hydrolase: GACE_1793.
8) Cobalt-precorrin 5B <=> Cobalt-precorrin 6. Cobalt-precorrin 5B + S-Adenosyl-L-methionine <=> Cobalt-precorrin 6 + S-Adenosyl-L-homocysteine (R07773, EC 2.1.1.195). Catalysed by cobalt-precorrin-5B (C1)-methyltransferase: GACE_1790.
9) Cobalt-precorrin 6 <=> Cobalt-dihydro-precorrin 6. Reaction R05812. No gene is listed for this step.
10) Cobalt-dihydro-precorrin 6 <=> Cobalt-precorrin 7. Cobalt-dihydro-precorrin 6 + S-Adenosyl-L-methionine <=> Cobalt-precorrin 7 + S-Adenosyl-L-homocysteine + CO2 (R07774, EC 2.1.1.196). Catalysed by cobalt-precorrin-6B (C15)-methyltransferase: GACE_1796.
11) Cobalt-precorrin 7 <=> Cobalt-precorrin 8. Cobalt-precorrin 7 + S-Adenosyl-L-methionine <=> Cobalt-precorrin 8 + S-Adenosyl-L-homocysteine (R07775, EC 2.1.1.289). Catalysed by cobalt-precorrin-7 (C5)-methyltransferase: GACE_1798.
12) Cobalt-precorrin 8 <=> Cobyrinate (R05814, EC 5.4.99.60). Catalysed by precorrin-8X/cobalt-precorrin-8 methylmutase: GACE_1791.
13) Cobyrinate <=> Cob(II)yrinate a,c diamide. Cobyrinate + 2 L-Glutamine + 2 ATP + 2 H2O <=> Cob(II)yrinate a,c diamide + 2 L-Glutamate + 2 ADP + 2 Orthophosphate (R05815, EC 6.3.5.11). Catalysed by cobyrinic acid a,c-diamide synthase: GACE_1805.

Methanogenesis, CO2 => methane (module M00567, partly present):
1) CO2 <=> Formylmethanofuran. Formylmethanofuran + 2 Oxidized ferredoxin + H2O <=> Methanofuran + 2 Reduced ferredoxin + CO2 + 2 H+ (R03015, EC 1.2.7.12). Catalysed by formylmethanofuran dehydrogenase subunit A: GACE_0464; formylmethanofuran dehydrogenase subunit B: GACE_0361, GACE_0465; formylmethanofuran dehydrogenase subunit C: GACE_0463; formylmethanofuran dehydrogenase subunit D: GACE_0360, GACE_0466; 4Fe-4S ferredoxin: GACE_0528, GACE_1882; 4Fe-4S ferredoxin: GACE_0362.
2) Formylmethanofuran <=> 5-Formyl-5,6,7,8-tetrahydromethanopterin. Formylmethanofuran + 5,6,7,8-Tetrahydromethanopterin <=> Methanofuran + 5-Formyl-5,6,7,8-tetrahydromethanopterin (R03390, EC 2.3.1.101). Catalysed by formylmethanofuran--tetrahydromethanopterin N-formyltransferase: GACE_0426, GACE_2049.
3) 5-Formyl-5,6,7,8-tetrahydromethanopterin <=> 5,10-Methenyltetrahydromethanopterin. 5,10-Methenyltetrahydromethanopterin + H2O <=> 5-Formyl-5,6,7,8-tetrahydromethanopterin + H+ (R03464, EC 3.5.4.27). Catalysed by methenyltetrahydromethanopterin cyclohydrolase: GACE_0343.
4) 5,10-Methenyltetrahydromethanopterin <=> 5,10-Methylenetetrahydromethanopterin. 5,10-Methylenetetrahydromethanopterin + Coenzyme F420 + H+ <=> 5,10-Methenyltetrahydromethanopterin + Reduced coenzyme F420 (R04456, EC 1.5.98.1). Catalysed by methylenetetrahydromethanopterin dehydrogenase: GACE_0596.
5) 5,10-Methylenetetrahydromethanopterin <=> 5-Methyl-5,6,7,8-tetrahydromethanopterin. 5,10-Methylenetetrahydromethanopterin + Reduced coenzyme F420 <=> 5-Methyl-5,6,7,8-tetrahydromethanopterin + Coenzyme F420 (R04464, EC 1.5.98.2). Catalysed by 5,10-methylenetetrahydromethanopterin reductase: GACE_0389.
6) 5-Methyl-5,6,7,8-tetrahydromethanopterin + Coenzyme M => 2-(Methylthio)ethanesulfonate. 5-Methyl-5,6,7,8-tetrahydromethanopterin + Coenzyme M + 2 Sodium cation(side 1) <=> 5,6,7,8-Tetrahydromethanopterin + 2-(Methylthio)ethanesulfonate + 2 Sodium cation(side 2) (R04347, EC 7.2.1.4). Catalysed by tetrahydromethanopterin S-methyltransferase subunit H: GACE_1353.
7) 2-(Methylthio)ethanesulfonate + Coenzyme B <=> Methane + Coenzyme M 7-mercaptoheptanoylthreonine-phosphate heterodisulfide. Reaction R04541. No gene is listed for this step.
8) Coenzyme M 7-mercaptoheptanoylthreonine-phosphate heterodisulfide <=> Coenzyme B + Coenzyme M. Coenzyme B + Coenzyme M + 2 Oxidized ferredoxin <=> Coenzyme M 7-mercaptoheptanoylthreonine-phosphate heterodisulfide + 2 Reduced ferredoxin + 2 H+ (R11931, EC 1.8.7.3). Catalysed by heterodisulfide reductase subunit A2: GACE_0706, GACE_1881; heterodisulfide reductase subunit B2: GACE_0708, GACE_0931; heterodisulfide reductase subunit C2: GACE_0707, GACE_0932. Alternatively: Coenzyme M 7-mercaptoheptanoylthreonine-phosphate heterodisulfide + Dihydromethanophenazine <=> Coenzyme B + Coenzyme M + Methanophenazine (R04540, EC 1.8.98.1). Catalysed by heterodisulfide reductase subunit D: GACE_1903. Alternatively: Coenzyme B + Coenzyme M + 2 Coenzyme F420 + 2 Reduced ferredoxin + 2 H+ <=> Coenzyme M 7-mercaptoheptanoylthreonine-phosphate heterodisulfide + 2 Reduced coenzyme F420 + 2 Oxidized ferredoxin (R11928, EC 1.8.98.4). Catalysed by heterodisulfide reductase subunit A2: GACE_0706, GACE_1881; heterodisulfide reductase subunit B2: GACE_0708, GACE_0931; heterodisulfide reductase subunit C2: GACE_0707, GACE_0932. Alternatively: Coenzyme B + Coenzyme M + 2 Reduced ferredoxin + 2 H+ <=> Coenzyme M 7-mercaptoheptanoylthreonine-phosphate heterodisulfide + 2 Oxidized ferredoxin + 2 Hydrogen (R11943, EC 1.8.98.5). Catalysed by heterodisulfide reductase subunit A2: GACE_0706, GACE_1881; heterodisulfide reductase subunit B2: GACE_0708, GACE_0931; heterodisulfide reductase subunit C2: GACE_0707, GACE_0932; F420-non-reducing hydrogenase large subunit: GACE_0711; F420-non-reducing hydrogenase iron-sulfur subunit: GACE_0709; F420-non-reducing hydrogenase small subunit: GACE_0710. Alternatively: Coenzyme B + Coenzyme M + 2 Reduced ferredoxin + 2 CO2 + 2 H+ <=> Coenzyme M 7-mercaptoheptanoylthreonine-phosphate heterodisulfide + 2 Oxidized ferredoxin + 2 Formate (R11944, EC 1.8.98.6). Catalysed by heterodisulfide reductase subunit A2: GACE_0706, GACE_1881; heterodisulfide reductase subunit B2: GACE_0708, GACE_0931; heterodisulfide reductase subunit C2: GACE_0707, GACE_0932; F420-non-reducing hydrogenase iron-sulfur subunit: GACE_0709.

Reductive citrate cycle (Arnon-Buchanan cycle) (module M00173, partly present):
1) Acetyl-CoA <=> Pyruvate. Reaction R01196 (GACE_0696, GACE_1416, GACE_0695, GACE_1417, GACE_2155, GACE_0697, GACE_1415, GACE_0698, GACE_1414, GACE_2153, GACE_0687, GACE_0686), as in step 1 of module M00374.
2) Pyruvate <=> Phosphoenolpyruvate. Reaction R00199 (GACE_0215), as in step 2 of module M00374.
3) Phosphoenolpyruvate <=> Oxaloacetate. Reaction R00345 (GACE_0283), as in step 3 of module M00374.
* Alternative to steps 2-3: Pyruvate <=> Oxaloacetate. ATP + Pyruvate + HCO3- <=> ADP + Orthophosphate + Oxaloacetate (R00344, EC 6.4.1.1). Catalysed by pyruvate carboxylase subunit A: GACE_0561; pyruvate carboxylase subunit B: GACE_1545.
4) Oxaloacetate <=> (S)-Malate. Reaction R00342 (GACE_0262), as in step 7 of module M00011.
5) (S)-Malate <=> Fumarate. Reaction R01082 (GACE_1870, GACE_1871), as in step 6 of module M00011.
6) Fumarate <=> Succinate. Reaction R02164 (GACE_2122, GACE_2123, GACE_2124, GACE_2125), as in step 5 of module M00011.
7) Succinate <=> Succinyl-CoA. Reaction R00405 (GACE_2121, GACE_2119), as in step 4 of module M00011.
8) Succinyl-CoA <=> 2-Oxoglutarate. Reaction R01197 (GACE_0687, GACE_0686, GACE_1895), as in the alternative to steps 1-2 of module M00011.
9) 2-Oxoglutarate <=> Isocitrate. Isocitrate + NADP+ <=> 2-Oxoglutarate + CO2 + NADPH + H+ (R00267, EC 1.1.1.42). Catalysed by isocitrate dehydrogenase: GACE_0933.
10) Isocitrate <=> cis-Aconitate. Reaction R01900. No gene is listed for this step.
11) cis-Aconitate <=> Citrate. Reaction R01325. No gene is listed for this step.
12) Citrate <=> (3S)-Citryl-CoA. Reaction R01322. No gene is listed for this step.
13) (3S)-Citryl-CoA <=> Oxaloacetate + Acetyl-CoA. Reaction R00354. No gene is listed for this step.

Reductive pentose phosphate cycle (Calvin cycle) (module M00165, partly present):
1) CO2 + D-Ribulose 1,5-bisphosphate <=> 3-Phospho-D-glycerate. D-Ribulose 1,5-bisphosphate + CO2 + H2O <=> 2 3-Phospho-D-glycerate (R00024, EC 4.1.1.39). Catalysed by ribulose-bisphosphate carboxylase large chain: GACE_0158.
2) 3-Phospho-D-glycerate <=> 3-Phospho-D-glyceroyl phosphate. ATP + 3-Phospho-D-glycerate <=> ADP + 3-Phospho-D-glyceroyl phosphate (R01512, EC 2.7.2.3). Catalysed by phosphoglycerate kinase: GACE_1063.
3) 3-Phospho-D-glyceroyl phosphate <=> D-Glyceraldehyde 3-phosphate. D-Glyceraldehyde 3-phosphate + Orthophosphate + NAD+ <=> 3-Phospho-D-glyceroyl phosphate + NADH + H+ (R01061, EC 1.2.1.59). Catalysed by glyceraldehyde-3-phosphate dehydrogenase (NAD(P)+) (phosphorylating): GACE_0477. Alternatively: D-Glyceraldehyde 3-phosphate + Orthophosphate + NADP+ <=> 3-Phospho-D-glyceroyl phosphate + NADPH + H+ (R01063, EC 1.2.1.59). Catalysed by glyceraldehyde-3-phosphate dehydrogenase (NAD(P)+) (phosphorylating): GACE_0477.
4) D-Glyceraldehyde 3-phosphate <=> Glycerone phosphate (R01015, EC 5.3.1.1). Catalysed by triosephosphate isomerase (TIM): GACE_2159.
5) D-Glyceraldehyde 3-phosphate + Glycerone phosphate <=> D-Fructose 1,6-bisphosphate. D-Fructose 1,6-bisphosphate <=> Glycerone phosphate + D-Glyceraldehyde 3-phosphate (R01068, EC 4.1.2.13). Catalysed by fructose 1,6-bisphosphate aldolase/phosphatase: GACE_2256; fructose-bisphosphate aldolase, class I: GACE_1230; fructose-bisphosphate aldolase / 2-amino-3,7-dideoxy-D-threo-hept-6-ulosonate synthase: GACE_1261.
6) D-Fructose 1,6-bisphosphate <=> D-Fructose 6-phosphate. D-Fructose 1,6-bisphosphate + H2O <=> D-Fructose 6-phosphate + Orthophosphate (R00762, EC 3.1.3.11). Catalysed by fructose 1,6-bisphosphate aldolase/phosphatase: GACE_2256.
7) D-Fructose 6-phosphate + D-Glyceraldehyde 3-phosphate <=> D-Erythrose 4-phosphate + D-Xylulose 5-phosphate. Reaction R01067. No gene is listed for this step.
8) D-Erythrose 4-phosphate + Glycerone phosphate <=> Sedoheptulose 1,7-bisphosphate. Sedoheptulose 1,7-bisphosphate <=> Glycerone phosphate + D-Erythrose 4-phosphate (R01829, EC 4.1.2.13). Catalysed by fructose-bisphosphate aldolase, class I: GACE_1230.
9) From the product of step 7: D-Erythrose 4-phosphate + D-Fructose 6-phosphate <=> Sedoheptulose 7-phosphate + D-Glyceraldehyde 3-phosphate. Reaction R08575. No gene is listed for this step.
10) From the product of step 8: Sedoheptulose 1,7-bisphosphate <=> Sedoheptulose 7-phosphate. Reaction R01845. No gene is listed for this step.
11) Sedoheptulose 7-phosphate + D-Glyceraldehyde 3-phosphate <=> D-Ribose 5-phosphate + D-Xylulose 5-phosphate. Reaction R01641. No gene is listed for this step.
12) D-Ribose 5-phosphate <=> D-Ribulose 5-phosphate. Reaction R01056 (GACE_1551), as in step 3 of module M00580.
13) From the product of step 11: D-Xylulose 5-phosphate <=> D-Ribulose 5-phosphate. Reaction R01529. No gene is listed for this step.
14) D-Ribulose 5-phosphate <=> D-Ribulose 1,5-bisphosphate. ATP + D-Ribulose 5-phosphate <=> ADP + D-Ribulose 1,5-bisphosphate (R01523, EC 2.7.1.19). Catalysed by phosphoribulokinase: GACE_0546.

Histidine biosynthesis, PRPP => histidine (module M00026, partly present):
1) 5-Phospho-alpha-D-ribose 1-diphosphate <=> 1-(5-Phospho-D-ribosyl)-ATP. 1-(5-Phospho-D-ribosyl)-ATP + Diphosphate <=> ATP + 5-Phospho-alpha-D-ribose 1-diphosphate (R01071, EC 2.4.2.17). Catalysed by ATP phosphoribosyltransferase: GACE_0562.
2) 1-(5-Phospho-D-ribosyl)-ATP <=> Phosphoribosyl-AMP. 1-(5-Phospho-D-ribosyl)-ATP + H2O <=> Phosphoribosyl-AMP + Diphosphate (R04035, EC 3.6.1.31). Catalysed by phosphoribosyl-ATP pyrophosphohydrolase: GACE_0302.
3) Phosphoribosyl-AMP <=> 5-(5-Phospho-D-ribosylaminoformimino)-1-(5-phosphoribosyl)-imidazole-4-carboxamide. Phosphoribosyl-AMP + H2O <=> 5-(5-Phospho-D-ribosylaminoformimino)-1-(5-phosphoribosyl)-imidazole-4-carboxamide (R04037, EC 3.5.4.19). Catalysed by phosphoribosyl-AMP cyclohydrolase: GACE_1613.
4) 5-(5-Phospho-D-ribosylaminoformimino)-1-(5-phosphoribosyl)-imidazole-4-carboxamide <=> N-(5'-Phospho-D-1'-ribulosylformimino)-5-amino-1-(5''-phospho-D-ribosyl)-4-imidazolecarboxamide (R04640, EC 5.3.1.16). Catalysed by phosphoribosylformimino-5-aminoimidazole carboxamide ribotide isomerase: GACE_1911, GACE_2216.
5) N-(5'-Phospho-D-1'-ribulosylformimino)-5-amino-1-(5''-phospho-D-ribosyl)-4-imidazolecarboxamide <=> D-erythro-1-(Imidazol-4-yl)glycerol 3-phosphate. N-(5'-Phospho-D-1'-ribulosylformimino)-5-amino-1-(5''-phospho-D-ribosyl)-4-imidazolecarboxamide + L-Glutamine <=> D-erythro-1-(Imidazol-4-yl)glycerol 3-phosphate + 1-(5'-Phosphoribosyl)-5-amino-4-imidazolecarboxamide + L-Glutamate (R04558, EC 4.3.2.10). Catalysed by imidazole glycerol-phosphate synthase subunit HisF: GACE_1590; imidazole glycerol-phosphate synthase subunit HisH: GACE_0315.
6) D-erythro-1-(Imidazol-4-yl)glycerol 3-phosphate <=> 3-(Imidazol-4-yl)-2-oxopropyl phosphate. D-erythro-1-(Imidazol-4-yl)glycerol 3-phosphate <=> 3-(Imidazol-4-yl)-2-oxopropyl phosphate + H2O (R03457, EC 4.2.1.19). Catalysed by imidazoleglycerol-phosphate dehydratase: GACE_2215.
7) 3-(Imidazol-4-yl)-2-oxopropyl phosphate <=> L-Histidinol phosphate. L-Histidinol phosphate + 2-Oxoglutarate <=> 3-(Imidazol-4-yl)-2-oxopropyl phosphate + L-Glutamate (R03243, EC 2.6.1.9). Catalysed by histidinol-phosphate aminotransferase: GACE_0272, GACE_1674.
8) L-Histidinol phosphate <=> L-Histidinol. Reaction R03013. No gene is listed for this step.
9) L-Histidinol <=> L-Histidinal. L-Histidinol + NAD+ <=> L-Histidinal + NADH + H+ (R03012, EC 1.1.1.23). Catalysed by histidinol dehydrogenase: GACE_1474.
10) L-Histidinal <=> L-Histidine. L-Histidinal + H2O + NAD+ <=> L-Histidine + NADH + H+ (R01163, EC 1.1.1.23). Catalysed by histidinol dehydrogenase: GACE_1474.

Citrate cycle (TCA cycle, Krebs cycle) (module M00009, partly present):
1) Acetyl-CoA + Oxaloacetate <=> Citrate. Citrate + CoA <=> Acetyl-CoA + H2O + Oxaloacetate (R00351, EC 2.3.3.1, 2.3.3.5). Catalysed by citrate synthase: GACE_0124.
2) Citrate <=> Isocitrate. Reaction R01325 then R01900 or R01324. No gene is listed for this step.
3) Isocitrate <=> 2-Oxoglutarate. Isocitrate + NADP+ <=> Oxalosuccinate + NADPH + H+ (R01899, EC 1.1.1.42). Catalysed by isocitrate dehydrogenase: GACE_0933. Then: Oxalosuccinate <=> 2-Oxoglutarate + CO2 (R00268, EC 1.1.1.42). Catalysed by isocitrate dehydrogenase: GACE_0933. Alternatively: Reaction R00267 (GACE_0933), as in step 9 of module M00173.
4) 2-Oxoglutarate + Enzyme N6-(lipoyl)lysine => [Dihydrolipoyllysine-residue succinyltransferase] S-succinyldihydrolipoyllysine. Reaction R00621 then R03316 or R01700. No gene is listed for this step.
5) [Dihydrolipoyllysine-residue succinyltransferase] S-succinyldihydrolipoyllysine => Succinyl-CoA + Enzyme N6-(dihydrolipoyl)lysine. Reaction R02570. No gene is listed for this step.
6) Enzyme N6-(dihydrolipoyl)lysine <=> Enzyme N6-(lipoyl)lysine. Reaction R07618. No gene is listed for this step.
* Alternative to steps 4-5: 2-Oxoglutarate <=> Succinyl-CoA. Reaction R01197 (GACE_0687, GACE_0686, GACE_1895), as in the alternative to steps 1-2 of module M00011.
7) Succinyl-CoA <=> Succinate. Reaction R00405 (GACE_2121, GACE_2119), as in step 4 of module M00011.
8) Succinate <=> Fumarate. Reaction R02164 (GACE_2122, GACE_2123, GACE_2124, GACE_2125), as in step 5 of module M00011.
9) Fumarate <=> (S)-Malate. Reaction R01082 (GACE_1870, GACE_1871), as in step 6 of module M00011.
10) (S)-Malate <=> Oxaloacetate. Reaction R00342 (GACE_0262), as in step 7 of module M00011.

Lysine biosynthesis, succinyl-DAP pathway, aspartate => lysine (module M00016, partly present):
1) L-Aspartate <=> 4-Phospho-L-aspartate. Reaction R00480 (GACE_0917), as in step 1 of module M00527.
2) 4-Phospho-L-aspartate <=> L-Aspartate 4-semialdehyde. Reaction R02291 (GACE_1065), as in step 2 of module M00527.
3) L-Aspartate 4-semialdehyde <=> (2S,4S)-4-Hydroxy-2,3,4,5-tetrahydrodipicolinate. Reaction R10147 (GACE_1865), as in step 3 of module M00527.
4) (2S,4S)-4-Hydroxy-2,3,4,5-tetrahydrodipicolinate <=> 2,3,4,5-Tetrahydrodipicolinate. Reaction R04198 (GACE_1869), as in step 4 of module M00527. Alternatively: Reaction R04199 (GACE_1869), as in step 4 of module M00527.
5) 2,3,4,5-Tetrahydrodipicolinate <=> N-Succinyl-2-L-amino-6-oxoheptanedioate. Reaction R04365. No gene is listed for this step.
6) N-Succinyl-2-L-amino-6-oxoheptanedioate <=> N-Succinyl-LL-2,6-diaminoheptanedioate. N-Succinyl-LL-2,6-diaminoheptanedioate + 2-Oxoglutarate <=> N-Succinyl-2-L-amino-6-oxoheptanedioate + L-Glutamate (R04475, EC 2.6.1.17). Catalysed by acetylornithine/N-succinyldiaminopimelate aminotransferase: GACE_1080.
7) N-Succinyl-LL-2,6-diaminoheptanedioate <=> LL-2,6-Diaminoheptanedioate. N-Succinyl-LL-2,6-diaminoheptanedioate + H2O <=> Succinate + LL-2,6-Diaminoheptanedioate (R02734, EC 3.5.1.18). Catalysed by succinyl-diaminopimelate desuccinylase: GACE_0003, GACE_1070.
8) LL-2,6-Diaminoheptanedioate <=> meso-2,6-Diaminoheptanedioate. Reaction R02735 (GACE_1492), as in step 6 of module M00527.
9) meso-2,6-Diaminoheptanedioate <=> L-Lysine. Reaction R00451 (GACE_0126), as in step 7 of module M00527.

De novo purine biosynthesis, PRPP + glutamine => IMP (module M00048, partly present):
1) 5-Phospho-alpha-D-ribose 1-diphosphate + L-Glutamine <=> 5-Phosphoribosylamine. 5-Phosphoribosylamine + Diphosphate + L-Glutamate <=> L-Glutamine + 5-Phospho-alpha-D-ribose 1-diphosphate + H2O (R01072, EC 2.4.2.14). Catalysed by amidophosphoribosyltransferase: GACE_1347.
2) 5-Phosphoribosylamine <=> 5'-Phosphoribosylglycinamide. ATP + 5-Phosphoribosylamine + Glycine <=> ADP + Orthophosphate + 5'-Phosphoribosylglycinamide (R04144, EC 6.3.4.13). Catalysed by phosphoribosylamine---glycine ligase: GACE_1948.
3) 5'-Phosphoribosylglycinamide <=> 5'-Phosphoribosyl-N-formylglycinamide. Reaction R04325 or R06974. No gene is listed for this step.
4) 5'-Phosphoribosyl-N-formylglycinamide <=> 2-(Formamido)-N1-(5'-phosphoribosyl)acetamidine. ATP + 5'-Phosphoribosyl-N-formylglycinamide + L-Glutamine + H2O <=> ADP + Orthophosphate + 2-(Formamido)-N1-(5'-phosphoribosyl)acetamidine + L-Glutamate (R04463, EC 6.3.5.3). Catalysed by phosphoribosylformylglycinamidine synthase subunit PurS: GACE_2003; phosphoribosylformylglycinamidine synthase subunit PurQ / glutaminase: GACE_2005; phosphoribosylformylglycinamidine synthase subunit PurL: GACE_2004.
5) 2-(Formamido)-N1-(5'-phosphoribosyl)acetamidine <=> Aminoimidazole ribotide. ATP + 2-(Formamido)-N1-(5'-phosphoribosyl)acetamidine <=> ADP + Orthophosphate + Aminoimidazole ribotide (R04208, EC 6.3.3.1). Catalysed by phosphoribosylformylglycinamidine cyclo-ligase: GACE_0075.
6) Aminoimidazole ribotide <=> 5-Carboxyamino-1-(5-phospho-D-ribosyl)imidazole. Reaction R07404. No gene is listed for this step.
7) 5-Carboxyamino-1-(5-phospho-D-ribosyl)imidazole <=> 1-(5-Phospho-D-ribosyl)-5-amino-4-imidazolecarboxylate (R07405, EC 5.4.99.18). Catalysed by 5-(carboxyamino)imidazole ribonucleotide mutase: GACE_0559.
8) 1-(5-Phospho-D-ribosyl)-5-amino-4-imidazolecarboxylate <=> 1-(5'-Phosphoribosyl)-5-amino-4-(N-succinocarboxamide)-imidazole. ATP + 1-(5-Phospho-D-ribosyl)-5-amino-4-imidazolecarboxylate + L-Aspartate <=> ADP + Orthophosphate + 1-(5'-Phosphoribosyl)-5-amino-4-(N-succinocarboxamide)-imidazole (R04591, EC 6.3.2.6). Catalysed by phosphoribosylaminoimidazole-succinocarboxamide synthase: GACE_0558.
9) 1-(5'-Phosphoribosyl)-5-amino-4-(N-succinocarboxamide)-imidazole <=> 1-(5'-Phosphoribosyl)-5-amino-4-imidazolecarboxamide. 1-(5'-Phosphoribosyl)-5-amino-4-(N-succinocarboxamide)-imidazole <=> Fumarate + 1-(5'-Phosphoribosyl)-5-amino-4-imidazolecarboxamide (R04559, EC 4.3.2.2). Catalysed by adenylosuccinate lyase: GACE_1369.
10) 1-(5'-Phosphoribosyl)-5-amino-4-imidazolecarboxamide <=> 1-(5'-Phosphoribosyl)-5-formamido-4-imidazolecarboxamide. Formate + ATP + 1-(5'-Phosphoribosyl)-5-amino-4-imidazolecarboxamide <=> ADP + Orthophosphate + 1-(5'-Phosphoribosyl)-5-formamido-4-imidazolecarboxamide (R06975, EC 6.3.4.23). Catalysed by 5-formaminoimidazole-4-carboxamide-1-(beta)-D-ribofuranosyl 5'-monophosphate synthetase: GACE_1955, GACE_2044.
11) 1-(5'-Phosphoribosyl)-5-formamido-4-imidazolecarboxamide <=> IMP. Reaction R01127. No gene is listed for this step.

Deoxyribonucleotide biosynthesis, ADP/GDP/CDP/UDP => dATP/dGTP/dCTP/dUTP (module M00053, partly present):
1) ADP <=> dADP. dADP + Thioredoxin disulfide + H2O <=> Thioredoxin + ADP (R02017, EC 1.17.4.1). Catalysed by ribonucleoside-diphosphate reductase alpha chain: GACE_1702.
2) dADP <=> dATP. ATP + dADP <=> ADP + dATP (R01137, EC 2.7.4.6). Catalysed by nucleoside-diphosphate kinase: GACE_1328.
3) New starting compound: GDP <=> dGDP. dGDP + Thioredoxin disulfide + H2O <=> GDP + Thioredoxin (R02019, EC 1.17.4.1). Catalysed by ribonucleoside-diphosphate reductase alpha chain: GACE_1702.
4) dGDP <=> dGTP. ATP + dGDP <=> ADP + dGTP (R01857, EC 2.7.4.6). Catalysed by nucleoside-diphosphate kinase: GACE_1328.
5) New starting compound: CDP <=> dCDP. dCDP + Thioredoxin disulfide + H2O <=> Thioredoxin + CDP (R02024, EC 1.17.4.1). Catalysed by ribonucleoside-diphosphate reductase alpha chain: GACE_1702.
6) dCDP <=> dCTP. ATP + dCDP <=> ADP + dCTP (R02326, EC 2.7.4.6). Catalysed by nucleoside-diphosphate kinase: GACE_1328.
7) New starting compound: UDP <=> dUDP. dUDP + Thioredoxin disulfide + H2O <=> Thioredoxin + UDP (R02018, EC 1.17.4.1). Catalysed by ribonucleoside-diphosphate reductase alpha chain: GACE_1702.
8) dUDP <=> dUTP. ATP + dUDP <=> ADP + dUTP (R02331, EC 2.7.4.6). Catalysed by nucleoside-diphosphate kinase: GACE_1328.

Gluconeogenesis, oxaloacetate => fructose-6P (module M00003, partly present):
1) Oxaloacetate <=> Phosphoenolpyruvate. Reaction R00431 or R00726 or R00341. No gene is listed for this step.
2) Phosphoenolpyruvate <=> 2-Phospho-D-glycerate. 2-Phospho-D-glycerate <=> Phosphoenolpyruvate + H2O (R00658, EC 4.2.1.11). Catalysed by enolase 1/2/3: GACE_1602.
3) 2-Phospho-D-glycerate <=> 3-Phospho-D-glycerate (R01518, EC 5.4.2.12). Catalysed by 2,3-bisphosphoglycerate-independent phosphoglycerate mutase: GACE_0373, GACE_1916.
4) 3-Phospho-D-glycerate <=> 3-Phospho-D-glyceroyl phosphate. Reaction R01512 (GACE_1063), as in step 2 of module M00165.
5) 3-Phospho-D-glyceroyl phosphate <=> D-Glyceraldehyde 3-phosphate. Reaction R01061 (GACE_0477), as in step 3 of module M00165. Alternatively: Reaction R01063 (GACE_0477), as in step 3 of module M00165.
6) D-Glyceraldehyde 3-phosphate <=> Glycerone phosphate. Reaction R01015 (GACE_2159), as in step 4 of module M00165.
7) Glycerone phosphate + D-Glyceraldehyde 3-phosphate <=> D-Fructose 1,6-bisphosphate. Reaction R01068 (GACE_2256, GACE_1230, GACE_1261), as in step 5 of module M00165.
8) D-Fructose 1,6-bisphosphate <=> D-Fructose 6-phosphate. Reaction R00762 (GACE_2256), as in step 6 of module M00165.

Siroheme biosynthesis, glutamyl-tRNA => siroheme (module M00846, partly present):
1) L-Glutamyl-tRNA(Glu) <=> (S)-4-Amino-5-oxopentanoate. L-Glutamyl-tRNA(Glu) + NADPH + H+ <=> (S)-4-Amino-5-oxopentanoate + tRNA(Glu) + NADP+ (R04109, EC 1.2.1.70). Catalysed by glutamyl-tRNA reductase: GACE_0112.
2) (S)-4-Amino-5-oxopentanoate <=> 5-Aminolevulinate. 5-Aminolevulinate <=> (S)-4-Amino-5-oxopentanoate (R02272, EC 5.4.3.8). Catalysed by glutamate-1-semialdehyde 2,1-aminomutase: GACE_0110.
3) 5-Aminolevulinate <=> Porphobilinogen. 2 5-Aminolevulinate <=> Porphobilinogen + 2 H2O (R00036, EC 4.2.1.24). Catalysed by porphobilinogen synthase: GACE_0111.
4) Porphobilinogen <=> Hydroxymethylbilane. 4 Porphobilinogen + H2O <=> Hydroxymethylbilane + 4 Ammonia (R00084, EC 2.5.1.61). Catalysed by hydroxymethylbilane synthase: GACE_0109.
5) Hydroxymethylbilane <=> Uroporphyrinogen III. Hydroxymethylbilane <=> Uroporphyrinogen III + H2O (R03165, EC 4.2.1.75). Catalysed by uroporphyrinogen-III synthase: GACE_1786.
6) Uroporphyrinogen III <=> Precorrin 2. Reaction R03194 (GACE_0108, GACE_1800), as in step 1 of module M00924.
7) Precorrin 2 <=> Sirohydrochlorin. Reaction R03947 (GACE_1260), as in step 2 of module M00924.
8) Sirohydrochlorin <=> Siroheme. Reaction R02864. No gene is listed for this step.

Coenzyme A biosynthesis, archaea, 2-oxoisovalerate => 4-phosphopantoate => CoA (module M00914, partly present):
1) 3-Methyl-2-oxobutanoic acid <=> 2-Dehydropantoate. Reaction R01226. No gene is listed for this step.
2) 2-Dehydropantoate <=> (R)-Pantoate. (R)-Pantoate + NADP+ <=> 2-Dehydropantoate + NADPH + H+ (R02472, EC 1.1.1.169). Catalysed by 2-dehydropantoate 2-reductase: GACE_0770, GACE_2052.
3) (R)-Pantoate <=> (R)-4-Phosphopantoate. ATP + (R)-Pantoate <=> ADP + (R)-4-Phosphopantoate (R09378, EC 2.7.1.169). Catalysed by pantoate kinase: GACE_1884.
4) (R)-4-Phosphopantoate <=> D-4'-Phosphopantothenate. ATP + (R)-4-Phosphopantoate + beta-Alanine <=> AMP + Diphosphate + D-4'-Phosphopantothenate (R09379, EC 6.3.2.36). Catalysed by 4-phosphopantoate---beta-alanine ligase: GACE_1473.
5) D-4'-Phosphopantothenate <=> (R)-4'-Phosphopantothenoyl-L-cysteine. CTP + D-4'-Phosphopantothenate + L-Cysteine <=> CMP + Diphosphate + (R)-4'-Phosphopantothenoyl-L-cysteine (R04231, EC 6.3.2.5). Catalysed by phosphopantothenoylcysteine decarboxylase / phosphopantothenate---cysteine ligase: GACE_1883.
6) (R)-4'-Phosphopantothenoyl-L-cysteine <=> Pantetheine 4'-phosphate. (R)-4'-Phosphopantothenoyl-L-cysteine <=> Pantetheine 4'-phosphate + CO2 (R03269, EC 4.1.1.36). Catalysed by phosphopantothenoylcysteine decarboxylase / phosphopantothenate---cysteine ligase: GACE_1883.
7) Pantetheine 4'-phosphate <=> Dephospho-CoA. ATP + Pantetheine 4'-phosphate <=> Diphosphate + Dephospho-CoA (R03035, EC 2.7.7.3). Catalysed by pantetheine-phosphate adenylyltransferase: GACE_0280.
8) Dephospho-CoA <=> CoA. GTP + Dephospho-CoA <=> GDP + CoA (R12608, EC 2.7.1.237). Catalysed by GTP-dependent dephospho-CoA kinase: GACE_0913.

Pyrimidine deoxyribonucleotide biosynthesis, UDP => dTTP (module M00938, partly present):
1) UDP <=> dUDP. Reaction R02018 (GACE_1702), as in step 7 of module M00053.
2) dUDP <=> dUTP. Reaction R02331 (GACE_1328), as in step 8 of module M00053.
3) dUTP <=> dUMP. dUTP + H2O <=> dUMP + Diphosphate (R02100, EC 3.6.1.23). Catalysed by dUTP diphosphatase: GACE_0575.
4) dUMP <=> dTMP. dUMP + 5,10-Methylenetetrahydrofolate <=> Dihydrofolate + dTMP (R02101, EC 2.1.1.45). Catalysed by thymidylate synthase: GACE_0249.
5) dTMP <=> dTDP. ATP + dTMP <=> ADP + dTDP (R02094, EC 2.7.4.9). Catalysed by dTMP kinase: GACE_1050.
6) dTDP <=> dTTP. ATP + dTDP <=> ADP + dTTP (R02093, EC 2.7.4.6). Catalysed by nucleoside-diphosphate kinase: GACE_1328.

Riboflavin biosynthesis, fungi, GTP => riboflavin/FMN/FAD (module M00911, partly present):
1) GTP <=> 2,5-Diamino-6-(5-phospho-D-ribosylamino)pyrimidin-4(3H)-one. GTP + 4 H2O <=> Formate + 2,5-Diamino-6-(5-phospho-D-ribosylamino)pyrimidin-4(3H)-one + 2 Orthophosphate (R00425, EC 3.5.4.25). Catalysed by 3,4-dihydroxy 2-butanone 4-phosphate synthase / GTP cyclohydrolase II: GACE_1682.
2) 2,5-Diamino-6-(5-phospho-D-ribosylamino)pyrimidin-4(3H)-one => 2,5-Diamino-6-(5-phospho-D-ribitylamino)pyrimidin-4(3H)-one. 2,5-Diamino-6-(5-phospho-D-ribosylamino)pyrimidin-4(3H)-one + NADH + H+ <=> 2,5-Diamino-6-(5-phospho-D-ribitylamino)pyrimidin-4(3H)-one + NAD+ (R09375, EC 1.1.1.302). Catalysed by 2,5-diamino-6-(ribosylamino)-4(3H)-pyrimidinone 5'-phosphate reductase: GACE_1041. Alternatively: 2,5-Diamino-6-(5-phospho-D-ribosylamino)pyrimidin-4(3H)-one + NADPH + H+ <=> 2,5-Diamino-6-(5-phospho-D-ribitylamino)pyrimidin-4(3H)-one + NADP+ (R09376, EC 1.1.1.302). Catalysed by 2,5-diamino-6-(ribosylamino)-4(3H)-pyrimidinone 5'-phosphate reductase: GACE_1041.
3) 2,5-Diamino-6-(5-phospho-D-ribitylamino)pyrimidin-4(3H)-one <=> 5-Amino-6-(5'-phospho-D-ribitylamino)uracil. Reaction R09377. No gene is listed for this step.
4) 5-Amino-6-(5'-phospho-D-ribitylamino)uracil <=> 5-Amino-6-(1-D-ribitylamino)uracil. Reaction R07280. No gene is listed for this step.
